A KEGG organism pathway
Organism: Brenneria izadpanahii (Prokaryotes > Bacteria > Enterobacteria > Brenneria) (part 3 of 3)
Genes are placed on KEGG's reference pathway by orthology. The organism may not use every step.

Further reactions:
* sn-Glycerol 3-phosphate <=> Glycerone phosphate. sn-Glycerol 3-phosphate + NADP+ <=> Glycerone phosphate + NADPH + H+ (R00844, EC 1.1.1.94). Catalysed by glycerol-3-phosphate dehydrogenase (NAD(P)+): gpsA.
* sn-Glycerol 3-phosphate <=> Glycerone phosphate. sn-Glycerol 3-phosphate + FAD <=> Glycerone phosphate + FADH2 (R00848, EC 1.1.5.3). Catalysed by glycerol-3-phosphate dehydrogenase: glpA (HC231_01520), glpD (HC231_01720); glycerol-3-phosphate dehydrogenase subunit C: glpC (HC231_01530).
* sn-Glycerol 3-phosphate <=> 1-Acyl-sn-glycerol 3-phosphate. sn-Glycerol 3-phosphate + Acyl-CoA <=> 1-Acyl-sn-glycerol 3-phosphate + CoA (R00851, EC 2.3.1.15). Catalysed by glycerol-3-phosphate O-acyltransferase: plsB (HC231_20785).
* sn-Glycerol 3-phosphate <=> 1-Acyl-sn-glycerol 3-phosphate. Acyl phosphate + sn-Glycerol 3-phosphate <=> 1-Acyl-sn-glycerol 3-phosphate + Orthophosphate (R12241, EC 2.3.1.275). Catalysed by acyl phosphate:glycerol-3-phosphate acyltransferase: plsY (HC231_04395).
* D-Ribulose 5-phosphate <=> D-Xylulose 5-phosphate (R01529, EC 5.1.3.1). Catalysed by ribulose-phosphate 3-epimerase: rpe (HC231_01995).
* 2-Polyprenyl-6-methoxyphenol <=> 2-Polyprenyl-6-methoxy-1,4-benzoquinone. 2-Polyprenyl-6-methoxyphenol + Oxygen <=> 2-Polyprenyl-6-methoxy-1,4-benzoquinone + H2O (R08773, EC 1.14.13.-). Catalysed by 2-octaprenyl-6-methoxyphenol hydroxylase: ubiH.
* 2-Polyprenyl-6-methoxy-1,4-benzoquinone <=> 2-Polyprenyl-3-methyl-6-methoxy-1,4-benzoquinone. 2-Polyprenyl-6-methoxy-1,4-benzoquinone + S-Adenosyl-L-methionine <=> 2-Polyprenyl-3-methyl-6-methoxy-1,4-benzoquinone + S-Adenosyl-L-homocysteine (R08774). Catalysed by demethylmenaquinone methyltransferase / 2-methoxy-6-polyprenyl-1,4-benzoquinol methylase: ubiE.
* 2-Polyprenyl-3-methyl-6-methoxy-1,4-benzoquinone <=> 2-Polyprenyl-3-methyl-5-hydroxy-6-methoxy-1,4-benzoquinone. 2-Polyprenyl-3-methyl-6-methoxy-1,4-benzoquinone + Reduced acceptor + Oxygen <=> 2-Polyprenyl-3-methyl-5-hydroxy-6-methoxy-1,4-benzoquinone + Acceptor + H2O (R08775, EC 1.14.13.-). Catalysed by 3-demethoxyubiquinol 3-hydroxylase: ubiF.
* D-Fructose 6-phosphate <=> D-Fructose 1,6-bisphosphate. ATP + D-Fructose 6-phosphate <=> ADP + D-Fructose 1,6-bisphosphate (R00756, EC 2.7.1.11). Catalysed by 6-phosphofructokinase 1: pfkA (HC231_22655); 6-phosphofructokinase 2: pfkB (HC231_19755).
* D-Fructose 1,6-bisphosphate <=> Glycerone phosphate + D-Glyceraldehyde 3-phosphate (R01068, EC 4.1.2.13). Catalysed by fructose-bisphosphate aldolase, class II: fbaA (HC231_03105); fructose-bisphosphate aldolase, class I: fbaB (HC231_06530).
* D-Glyceraldehyde 3-phosphate <=> Glycerone phosphate (R01015, EC 5.3.1.1). Catalysed by triosephosphate isomerase (TIM): tpiA (HC231_22630).
* D-Glyceraldehyde 3-phosphate <=> 3-Phospho-D-glyceroyl phosphate. D-Glyceraldehyde 3-phosphate + Orthophosphate + NAD+ <=> 3-Phospho-D-glyceroyl phosphate + NADH + H+ (R01061, EC 1.2.1.12). Catalysed by glyceraldehyde 3-phosphate dehydrogenase (phosphorylating): gap (HC231_06300), gapA (HC231_10580).
* D-Glyceraldehyde 3-phosphate + D-Fructose 6-phosphate <=> D-Erythrose 4-phosphate + D-Xylulose 5-phosphate. D-Fructose 6-phosphate + D-Glyceraldehyde 3-phosphate <=> D-Erythrose 4-phosphate + D-Xylulose 5-phosphate (R01067, EC 2.2.1.1). Catalysed by transketolase: tkt (HC231_03075), HC231_14590, HC231_14595.
* D-Glyceraldehyde 3-phosphate + Sedoheptulose 7-phosphate <=> D-Xylulose 5-phosphate + D-Ribose 5-phosphate. Sedoheptulose 7-phosphate + D-Glyceraldehyde 3-phosphate <=> D-Ribose 5-phosphate + D-Xylulose 5-phosphate (R01641, EC 2.2.1.1). Catalysed by transketolase: tkt, HC231_14590, HC231_14595.
* D-Ribose 5-phosphate <=> 5-Phospho-alpha-D-ribose 1-diphosphate. ATP + D-Ribose 5-phosphate <=> AMP + 5-Phospho-alpha-D-ribose 1-diphosphate (R01049, EC 2.7.6.1). Catalysed by ribose-phosphate pyrophosphokinase: prs (HC231_11170).
* D-Glyceraldehyde 3-phosphate + Sedoheptulose 7-phosphate <=> D-Erythrose 4-phosphate + D-Fructose 6-phosphate. Sedoheptulose 7-phosphate + D-Glyceraldehyde 3-phosphate <=> D-Erythrose 4-phosphate + D-Fructose 6-phosphate (R08575, EC 2.2.1.2). Catalysed by transaldolase: tal (HC231_03215).
* D-Fructose 6-phosphate <=> D-Fructose 1,6-bisphosphate. D-Fructose 1,6-bisphosphate + H2O <=> D-Fructose 6-phosphate + Orthophosphate (R00762, EC 3.1.3.11). Catalysed by fructose-1,6-bisphosphatase II: glpX (HC231_22610); fructose-1,6-bisphosphatase I: fbp (HC231_03020).
* L-2-Aminoadipate <=> 2-Oxoadipate. L-2-Aminoadipate + 2-Oxoglutarate <=> 2-Oxoadipate + L-Glutamate (R01939, EC 2.6.1.39). Catalysed by 2-aminoadipate transaminase: HC231_11720.
* 2-Oxoadipate <=> Glutaryl-CoA. 2-Oxoadipate + CoA + NAD+ <=> Glutaryl-CoA + CO2 + NADH + H+ (R01933, EC 1.2.1.-). Catalysed by dihydrolipoyl dehydrogenase: lpdA; 2-oxoglutarate dehydrogenase E2 component (dihydrolipoamide succinyltransferase): odhB.
* Indole <=> L-Tryptophan. L-Serine + Indole <=> L-Tryptophan + H2O (R00674, EC 4.2.1.20). Catalysed by tryptophan synthase alpha chain: trpA; tryptophan synthase beta chain: trpB.
* S-Adenosyl-L-methionine <=> S-Adenosylmethioninamine. S-Adenosyl-L-methionine + H+ <=> S-Adenosylmethioninamine + CO2 (R00178, EC 4.1.1.50). Catalysed by S-adenosylmethionine decarboxylase: speD (HC231_05415).
* Shikimate <=> 3-Dehydroshikimate. Shikimate + NAD+ <=> 3-Dehydroshikimate + NADH + H+ (R06847, EC 1.1.1.282). Catalysed by quinate/shikimate dehydrogenase: ydiB.
* Urea <=> Urea-1-carboxylate. ATP + Urea + HCO3- <=> ADP + Orthophosphate + Urea-1-carboxylate (R00774, EC 6.3.4.6). Catalysed by urea/guanidine carboxylase: HC231_17210.
* L-Arginine <=> Agmatine. L-Arginine <=> Agmatine + CO2 (R00566, EC 4.1.1.19). Catalysed by arginine decarboxylase: speA (HC231_03060).
* Agmatine <=> Putrescine. Agmatine + H2O <=> Putrescine + Urea (R01157, EC 3.5.3.11). Catalysed by agmatinase: speB (HC231_01620).
* Agmatine <=> N-Carbamoylputrescine. Agmatine + H2O <=> N-Carbamoylputrescine + Ammonia (R01416, EC 3.5.3.12). Catalysed by agmatine deiminase: aguA (HC231_22635).
* Prephenate <=> 3-(4-Hydroxyphenyl)pyruvate. Prephenate + NAD+ <=> 3-(4-Hydroxyphenyl)pyruvate + CO2 + NADH + H+ (R01728, EC 1.3.1.12). Catalysed by chorismate mutase / prephenate dehydrogenase: tyrA.
* Isocitrate <=> Oxalosuccinate. Isocitrate + NADP+ <=> Oxalosuccinate + NADPH + H+ (R01899, EC 1.1.1.42). Catalysed by isocitrate dehydrogenase: icd (HC231_10075).
* Oxalosuccinate <=> 2-Oxoglutarate. Oxalosuccinate <=> 2-Oxoglutarate + CO2 (R00268, EC 1.1.1.42). Catalysed by isocitrate dehydrogenase: icd.
* (S)-Malate <=> Oxaloacetate. (S)-Malate + Quinone <=> Oxaloacetate + Hydroquinone (R00361, EC 1.1.5.4). Catalysed by malate dehydrogenase (quinone): mqo (HC231_06950).
* (S)-Malate <=> Fumarate. (S)-Malate <=> Fumarate + H2O (R01082, EC 4.2.1.2). Catalysed by fumarate hydratase, class I: HC231_18920, HC231_23670; fumarate hydratase, class II: fumC (HC231_10955).
* D-Glucose 1-phosphate <=> alpha-D-Glucose 6-phosphate (R00959, EC 5.4.2.2). Catalysed by phosphoglucomutase: pgm (HC231_16635).
* alpha-D-Glucose 6-phosphate <=> beta-D-Glucose 6-phosphate (R02739, EC 5.1.3.15, 5.3.1.9). Catalysed by glucose-6-phosphate 1-epimerase: HC231_10575; glucose-6-phosphate isomerase: pgi (HC231_02510); glucose-6-phosphate isomerase, archaeal: HC231_15495, HC231_15500.
* beta-D-Glucose 6-phosphate <=> D-Glucono-1,5-lactone 6-phosphate. beta-D-Glucose 6-phosphate + NADP+ <=> D-Glucono-1,5-lactone 6-phosphate + NADPH + H+ (R02736, EC 1.1.1.363, 1.1.1.49). Catalysed by glucose-6-phosphate 1-dehydrogenase: zwf (HC231_09670).
* D-Glucono-1,5-lactone 6-phosphate <=> 6-Phospho-D-gluconate. D-Glucono-1,5-lactone 6-phosphate + H2O <=> 6-Phospho-D-gluconate (R02035, EC 3.1.1.31). Catalysed by 6-phosphogluconolactonase: pgl (HC231_16330).
* 6-Phospho-D-gluconate <=> D-Ribulose 5-phosphate. 6-Phospho-D-gluconate + NADP+ <=> D-Ribulose 5-phosphate + CO2 + NADPH + H+ (R01528, EC 1.1.1.44). Catalysed by 6-phosphogluconate dehydrogenase: gndA (HC231_16145).
* 6-Phospho-D-gluconate <=> D-Ribulose 5-phosphate. 6-Phospho-D-gluconate + NAD+ <=> D-Ribulose 5-phosphate + CO2 + NADH + H+ (R10221, EC 1.1.1.343). Catalysed by 6-phosphogluconate dehydrogenase: gndA.
* beta-D-Glucose 6-phosphate <=> D-Glucono-1,5-lactone 6-phosphate. beta-D-Glucose 6-phosphate + NAD+ <=> D-Glucono-1,5-lactone 6-phosphate + NADH + H+ (R10907, EC 1.1.1.363). Catalysed by glucose-6-phosphate 1-dehydrogenase: zwf.
* alpha-D-Glucose 6-phosphate <=> beta-D-Fructose 6-phosphate (R02740, EC 5.3.1.9). Catalysed by glucose-6-phosphate isomerase: pgi; glucose-6-phosphate isomerase, archaeal: HC231_15495, HC231_15500.
* alpha-D-Glucose 6-phosphate <=> D-Fructose 6-phosphate (R13199, EC 5.3.1.9). Catalysed by glucose-6-phosphate isomerase: pgi; glucose-6-phosphate isomerase, archaeal: HC231_15495, HC231_15500.
* D-Glucose 1-phosphate <=> D-Glucose 6-phosphate (R08639, EC 5.4.2.2). Catalysed by phosphoglucomutase: pgm.
* D-Glucose 6-phosphate <=> D-Glucose. ATP + D-Glucose <=> ADP + D-Glucose 6-phosphate (R00299, EC 2.7.1.2). Catalysed by glucokinase: glk (HC231_00195).
* D-Gluconic acid <=> 6-Phospho-D-gluconate. ATP + D-Gluconic acid <=> ADP + 6-Phospho-D-gluconate (R01737, EC 2.7.1.12). Catalysed by gluconokinase: HC231_01540, HC231_06590.
* D-Glucose <=> D-Glucono-1,5-lactone. D-Glucose + Ubiquinone <=> D-Glucono-1,5-lactone + Ubiquinol (R06620, EC 1.1.5.2). Catalysed by quinoprotein glucose dehydrogenase: HC231_14920.
* D-Glucose 6-phosphate <=> D-Fructose 6-phosphate (R00771, EC 5.3.1.9). Catalysed by glucose-6-phosphate isomerase: pgi; glucose-6-phosphate isomerase, archaeal: HC231_15495, HC231_15500.
* 1D-myo-Inositol 3-phosphate <=> myo-Inositol. 1D-myo-Inositol 3-phosphate + H2O <=> myo-Inositol + Orthophosphate (R01187, EC 3.1.3.25). Catalysed by myo-inositol-1(or 4)-monophosphatase: suhB (HC231_05955), HC231_06340.
* myo-Inositol <=> 2,4,6/3,5-Pentahydroxycyclohexanone. myo-Inositol + NAD+ <=> 2,4,6/3,5-Pentahydroxycyclohexanone + NADH + H+ (R01183, EC 1.1.1.18). Catalysed by myo-inositol 2-dehydrogenase / D-chiro-inositol 1-dehydrogenase: iolG (HC231_07640), HC231_14600, iolG (HC231_14640), HC231_14650.
* Starch <=> D-Glucose 1-phosphate. Starch + Orthophosphate <=> Amylose + D-Glucose 1-phosphate (R02111, EC 2.4.1.1). Catalysed by glycogen phosphorylase: glgP (HC231_01715), malP (HC231_01780); 4-alpha-glucanotransferase: malQ (HC231_01785).
* alpha,alpha-Trehalose <=> D-Glucose. alpha,alpha-Trehalose + H2O <=> 2 D-Glucose (R00010, EC 3.2.1.28). Catalysed by alpha,alpha-trehalase: treA (HC231_13390).
* L-Homoserine <=> O-Succinyl-L-homoserine. Succinyl-CoA + L-Homoserine <=> CoA + O-Succinyl-L-homoserine (R01777, EC 2.3.1.46). Catalysed by homoserine O-acetyltransferase/O-succinyltransferase: metX (HC231_09785), HC231_21265; homoserine O-succinyltransferase/O-acetyltransferase: metA (HC231_02445).
* O-Succinyl-L-homoserine <=> Succinate + L-Cystathionine. O-Succinyl-L-homoserine + L-Cysteine <=> L-Cystathionine + Succinate (R03260, EC 2.5.1.48). Catalysed by cystathionine gamma-synthase: metB (HC231_22535).
* Succinate <=> Fumarate. Succinate + NAD+ <=> Fumarate + NADH + H+ (R00402, EC 1.3.1.6). Catalysed by fumarate reductase (NADH): HC231_23680.
* Succinate <=> Succinyl-CoA. ATP + Succinate + CoA <=> ADP + Orthophosphate + Succinyl-CoA (R00405, EC 6.2.1.5). Catalysed by succinyl-CoA synthetase alpha subunit: sucD (HC231_16510); succinyl-CoA synthetase beta subunit: sucC (HC231_16515).
* Succinate <=> Fumarate. Quinone + Succinate <=> Hydroquinone + Fumarate (R02164, EC 1.3.5.1). Catalysed by succinate dehydrogenase flavoprotein subunit: sdhA (HC231_16535); succinate dehydrogenase iron-sulfur subunit: HC231_16530; succinate dehydrogenase cytochrome b subunit: sdhC (HC231_16545); succinate dehydrogenase membrane anchor subunit: sdhD (HC231_16540); succinate dehydrogenase flavoprotein subunit: frdA (HC231_02560), HC231_03435; succinate dehydrogenase iron-sulfur subunit: HC231_02555, HC231_03450; succinate dehydrogenase subunit C: frdC (HC231_02550), HC231_03445; succinate dehydrogenase subunit D: frdD (HC231_02545), HC231_03440.
* L-Threonine <=> 2-Oxobutanoate. L-Threonine <=> 2-Oxobutanoate + Ammonia (R00996, EC 4.3.1.19). Catalysed by threonine dehydratase: ilvA, HC231_06200.
* Penicillin <=> 6-Aminopenicillanate. Penicillin + H2O <=> Carboxylate + 6-Aminopenicillanate (R02170, EC 3.5.1.11). Catalysed by penicillin G amidase: HC231_13105.
* Fe-coproporphyrin III <=> Coproporphyrin III. Fe-coproporphyrin III + 2 H+ <=> Coproporphyrin III + Fe2+ (R11329, EC 4.99.1.9). Catalysed by protoporphyrin/coproporphyrin ferrochelatase: hemH.
* Aminofructose 6-phosphate <=> Iminoerythrose 4-phosphate. Aminofructose 6-phosphate + D-Ribose 5-phosphate <=> Iminoerythrose 4-phosphate + Sedoheptulose 7-phosphate (R06590, EC 2.2.1.1). Catalysed by transketolase: tkt, HC231_14590, HC231_14595.
* AMP <=> ADP. ATP + AMP <=> 2 ADP (R00127, EC 2.7.4.3). Catalysed by adenylate kinase: adk (HC231_17285).
* IMP <=> 1-(5'-Phosphoribosyl)-5-formamido-4-imidazolecarboxamide. IMP + H2O <=> 1-(5'-Phosphoribosyl)-5-formamido-4-imidazolecarboxamide (R01127, EC 3.5.4.10). Catalysed by phosphoribosylaminoimidazolecarboxamide formyltransferase / IMP cyclohydrolase: purH (HC231_22290).
* IMP <=> Xanthosine 5'-phosphate. IMP + NAD+ + H2O <=> Xanthosine 5'-phosphate + NADH + H+ (R01130, EC 1.1.1.205). Catalysed by IMP dehydrogenase: guaB (HC231_06110).
* Xanthosine 5'-phosphate <=> Xanthine. Xanthosine 5'-phosphate + Diphosphate <=> Xanthine + 5-Phospho-alpha-D-ribose 1-diphosphate (R02142, EC 2.4.2.22, 2.4.2.8). Catalysed by hypoxanthine phosphoribosyltransferase: hpt (HC231_05450); xanthine phosphoribosyltransferase: gpt (HC231_05015).
* Xanthosine 5'-phosphate <=> Xanthosine. Xanthosine 5'-phosphate + H2O <=> Xanthosine + Orthophosphate (R02719, EC 3.1.3.5). Catalysed by 5'-nucleotidase / UDP-sugar diphosphatase: HC231_17230.
* Xanthosine <=> Xanthine. Xanthosine + Orthophosphate <=> Xanthine + alpha-D-Ribose 1-phosphate (R02297, EC 2.4.2.1). Catalysed by purine-nucleoside phosphorylase: xapA (HC231_18835); purine-nucleoside phosphorylase: deoD (HC231_20085); purine/pyrimidine-nucleoside phosphorylase: ppnP (HC231_17665).
* L-Asparagine <=> L-Aspartate. L-Asparagine + H2O <=> L-Aspartate + Ammonia (R00485, EC 3.5.1.1). Catalysed by L-asparaginase: ansA (HC231_10600), HC231_17675; L-asparaginase / beta-aspartyl-peptidase: HC231_00780.
* Sulfate <=> Adenylyl sulfate. ATP + Sulfate <=> Diphosphate + Adenylyl sulfate (R00529, EC 2.7.7.4). Catalysed by sulfate adenylyltransferase subunit 1: cysN (HC231_04600); sulfate adenylyltransferase subunit 2: cysD (HC231_04595).
* L-Asparagine <=> L-Aspartate. ATP + L-Aspartate + L-Glutamine + H2O <=> AMP + Diphosphate + L-Asparagine + L-Glutamate (R00578, EC 6.3.5.4). Catalysed by asparagine synthase (glutamine-hydrolysing): asnB (HC231_16695).
* N-Acetylornithine <=> L-Ornithine. N-Acetylornithine + H2O <=> Acetate + L-Ornithine (R00669, EC 3.5.1.16). Catalysed by acetylornithine deacetylase: argE (HC231_01025), HC231_18960.
* Ethanol <=> Acetaldehyde. Ethanol + NADP+ <=> Acetaldehyde + NADPH + H+ (R00746, EC 1.1.1.2). Catalysed by alcohol dehydrogenase (NADP+): HC231_16070.
* Ethanol <=> Acetaldehyde. Ethanol + NAD+ <=> Acetaldehyde + NADH + H+ (R00754, EC 1.1.1.1). Catalysed by alcohol dehydrogenase: fucO (HC231_02475); S-(hydroxymethyl)glutathione dehydrogenase / alcohol dehydrogenase: HC231_08925; acetaldehyde dehydrogenase / alcohol dehydrogenase: adhE (HC231_03460), adhE (HC231_10685).
* 5-Phosphoribosylamine <=> 5-Phospho-alpha-D-ribose 1-diphosphate. 5-Phosphoribosylamine + Diphosphate + L-Glutamate <=> L-Glutamine + 5-Phospho-alpha-D-ribose 1-diphosphate + H2O (R01072, EC 2.4.2.14). Catalysed by amidophosphoribosyltransferase: purF (HC231_07115).
* L-Leucine <=> 4-Methyl-2-oxopentanoate. L-Leucine + 2-Oxoglutarate <=> 4-Methyl-2-oxopentanoate + L-Glutamate (R01090, EC 2.6.1.42). Catalysed by branched-chain amino acid aminotransferase: HC231_01195.
* Butanoyl-CoA <=> Crotonoyl-CoA. Butanoyl-CoA + FAD <=> FADH2 + Crotonoyl-CoA (R01175, EC 1.3.8.1). Catalysed by butyryl-CoA dehydrogenase: HC231_14545.
* Phenyllactate <=> Phenylpyruvate. Phenyllactate + NAD+ <=> Phenylpyruvate + NADH + H+ (R01370, EC 1.1.1.237). Catalysed by hydroxycarboxylate dehydrogenase B: HC231_09955.
* Phenyllactate <=> Phenylpyruvate. Phenyllactate + NADP+ <=> Phenylpyruvate + NADPH + H+ (R01371, EC 1.1.1.237). Catalysed by hydroxycarboxylate dehydrogenase B: HC231_09955.
* alpha-D-Glucose <=> beta-D-Glucose (R01602, EC 5.1.3.3). Catalysed by aldose 1-epimerase: galM (HC231_16375).
* beta-D-Glucose <=> beta-D-Glucose 6-phosphate. ATP + beta-D-Glucose <=> ADP + beta-D-Glucose 6-phosphate (R01600, EC 2.7.1.2). Catalysed by glucokinase: glk.
* Apo-[acyl-carrier protein] <=> Acyl-carrier protein. CoA + Apo-[acyl-carrier protein] <=> Adenosine 3',5'-bisphosphate + Acyl-carrier protein (R01625, EC 2.7.8.7). Catalysed by holo-[acyl-carrier protein] synthase: HC231_05755; enterobactin synthetase component D / holo-[acyl-carrier protein] synthase: HC231_21025.
* alpha-D-Glucose <=> alpha-D-Glucose 6-phosphate. ATP + alpha-D-Glucose <=> ADP + alpha-D-Glucose 6-phosphate (R01786, EC 2.7.1.2). Catalysed by glucokinase: glk.
* (S)-3-Hydroxybutanoyl-CoA <=> Acetoacetyl-CoA. (S)-3-Hydroxybutanoyl-CoA + NAD+ <=> Acetoacetyl-CoA + NADH + H+ (R01975, EC 1.1.1.35). Catalysed by 3-hydroxyacyl-CoA dehydrogenase / enoyl-CoA hydratase / 3-hydroxybutyryl-CoA epimerase: fadJ (HC231_06970).
* N-Acetylornithine <=> N-Acetyl-L-glutamate 5-semialdehyde. N-Acetylornithine + 2-Oxoglutarate <=> N-Acetyl-L-glutamate 5-semialdehyde + L-Glutamate (R02283, EC 2.6.1.11). Catalysed by acetylornithine/N-succinyldiaminopimelate aminotransferase: HC231_22260.
* Prunasin <=> Mandelonitrile. Prunasin + H2O <=> Mandelonitrile + D-Glucose (R02558, EC 3.2.1.21). Catalysed by beta-glucosidase: HC231_04055, bglX, HC231_21000; beta-glucosidase: HC231_00585.
* (R,R)-Butane-2,3-diol <=> (R)-Acetoin. (R,R)-Butane-2,3-diol + NAD+ <=> (R)-Acetoin + NADH + H+ (R02946, EC 1.1.1.4). Catalysed by meso-butanediol dehydrogenase / (S,S)-butanediol dehydrogenase / diacetyl reductase: HC231_11210, HC231_21865.
* Prunasin <=> Amygdalin. Prunasin + D-Glucose <=> Amygdalin + H2O (R02985, EC 3.2.1.21). Catalysed by beta-glucosidase: HC231_04055, bglX, HC231_21000; beta-glucosidase: HC231_00585.
* (S)-3-Hydroxybutanoyl-CoA <=> Crotonoyl-CoA. (S)-3-Hydroxybutanoyl-CoA <=> Crotonoyl-CoA + H2O (R03026, EC 4.2.1.17). Catalysed by 3-hydroxyacyl-CoA dehydrogenase / enoyl-CoA hydratase / 3-hydroxybutyryl-CoA epimerase: fadJ.
* (S)-2-Methylbutanoyl-CoA <=> 2-Methylbut-2-enoyl-CoA. (S)-2-Methylbutanoyl-CoA + Acceptor <=> 2-Methylbut-2-enoyl-CoA + Reduced acceptor (R03172, EC 1.3.8.1). Catalysed by butyryl-CoA dehydrogenase: HC231_14545.
* (R)-3-(4-Hydroxyphenyl)lactate <=> 3-(4-Hydroxyphenyl)pyruvate. (R)-3-(4-Hydroxyphenyl)lactate + NAD+ <=> 3-(4-Hydroxyphenyl)pyruvate + NADH + H+ (R03337, EC 1.1.1.237). Catalysed by hydroxycarboxylate dehydrogenase B: HC231_09955.
* (R)-3-(4-Hydroxyphenyl)lactate <=> 3-(4-Hydroxyphenyl)pyruvate. (R)-3-(4-Hydroxyphenyl)lactate + NADP+ <=> 3-(4-Hydroxyphenyl)pyruvate + NADPH + H+ (R03339, EC 1.1.1.237). Catalysed by hydroxycarboxylate dehydrogenase B: HC231_09955.
* (S,S)-Butane-2,3-diol <=> (S)-Acetoin. (S,S)-Butane-2,3-diol + NAD+ <=> (S)-Acetoin + NADH + H+ (R03707, EC 1.1.1.76). Catalysed by meso-butanediol dehydrogenase / (S,S)-butanediol dehydrogenase / diacetyl reductase: HC231_11210, HC231_21865; meso-butanediol dehydrogenase / (S,S)-butanediol dehydrogenase / diacetyl reductase: HC231_19845.
* 5-Phosphoribosylamine <=> 5'-Phosphoribosylglycinamide. ATP + 5-Phosphoribosylamine + Glycine <=> ADP + Orthophosphate + 5'-Phosphoribosylglycinamide (R04144, EC 6.3.4.13). Catalysed by phosphoribosylamine---glycine ligase: purD (HC231_22295).
* 5'-Phosphoribosylglycinamide <=> 5'-Phosphoribosyl-N-formylglycinamide. 10-Formyltetrahydrofolate + 5'-Phosphoribosylglycinamide <=> Tetrahydrofolate + 5'-Phosphoribosyl-N-formylglycinamide (R04325, EC 2.1.2.2). Catalysed by phosphoribosylglycinamide formyltransferase 1: HC231_00310, purN (HC231_16975).
* 5'-Phosphoribosyl-N-formylglycinamide <=> 2-(Formamido)-N1-(5'-phosphoribosyl)acetamidine. ATP + 5'-Phosphoribosyl-N-formylglycinamide + L-Glutamine + H2O <=> ADP + Orthophosphate + 2-(Formamido)-N1-(5'-phosphoribosyl)acetamidine + L-Glutamate (R04463, EC 6.3.5.3). Catalysed by phosphoribosylformylglycinamidine synthase: purL (HC231_05890).
* 2-(Formamido)-N1-(5'-phosphoribosyl)acetamidine <=> Aminoimidazole ribotide. ATP + 2-(Formamido)-N1-(5'-phosphoribosyl)acetamidine <=> ADP + Orthophosphate + Aminoimidazole ribotide (R04208, EC 6.3.3.1). Catalysed by phosphoribosylformylglycinamidine cyclo-ligase: purM (HC231_16970).
* Aminoimidazole ribotide <=> 5-Carboxyamino-1-(5-phospho-D-ribosyl)imidazole. ATP + Aminoimidazole ribotide + HCO3- <=> ADP + Orthophosphate + 5-Carboxyamino-1-(5-phospho-D-ribosyl)imidazole (R07404, EC 6.3.4.18). Catalysed by 5-(carboxyamino)imidazole ribonucleotide synthase: purK (HC231_06725).
* 5-Carboxyamino-1-(5-phospho-D-ribosyl)imidazole <=> 1-(5-Phospho-D-ribosyl)-5-amino-4-imidazolecarboxylate (R07405, EC 5.4.99.18). Catalysed by 5-(carboxyamino)imidazole ribonucleotide mutase: purE (HC231_06730).
* 1-(5-Phospho-D-ribosyl)-5-amino-4-imidazolecarboxylate <=> 1-(5'-Phosphoribosyl)-5-amino-4-(N-succinocarboxamide)-imidazole. ATP + 1-(5-Phospho-D-ribosyl)-5-amino-4-imidazolecarboxylate + L-Aspartate <=> ADP + Orthophosphate + 1-(5'-Phosphoribosyl)-5-amino-4-(N-succinocarboxamide)-imidazole (R04591, EC 6.3.2.6). Catalysed by phosphoribosylaminoimidazole-succinocarboxamide synthase: purC (HC231_16920).
* 1-(5'-Phosphoribosyl)-5-amino-4-(N-succinocarboxamide)-imidazole <=> 1-(5'-Phosphoribosyl)-5-amino-4-imidazolecarboxamide. 1-(5'-Phosphoribosyl)-5-amino-4-(N-succinocarboxamide)-imidazole <=> Fumarate + 1-(5'-Phosphoribosyl)-5-amino-4-imidazolecarboxamide (R04559, EC 4.3.2.2). Catalysed by adenylosuccinate lyase: HC231_04140, purB (HC231_10050).
* 1-(5'-Phosphoribosyl)-5-amino-4-imidazolecarboxamide <=> 1-(5'-Phosphoribosyl)-5-formamido-4-imidazolecarboxamide. 10-Formyltetrahydrofolate + 1-(5'-Phosphoribosyl)-5-amino-4-imidazolecarboxamide <=> Tetrahydrofolate + 1-(5'-Phosphoribosyl)-5-formamido-4-imidazolecarboxamide (R04560, EC 2.1.2.3). Catalysed by phosphoribosylaminoimidazolecarboxamide formyltransferase / IMP cyclohydrolase: purH.
* 5'-Phosphoribosylglycinamide <=> 5'-Phosphoribosyl-N-formylglycinamide. Formate + ATP + 5'-Phosphoribosylglycinamide <=> ADP + Orthophosphate + 5'-Phosphoribosyl-N-formylglycinamide (R06974, EC 6.3.1.21). Catalysed by phosphoribosylglycinamide formyltransferase 2: purT (HC231_09680).
* (2S,3S)-3-Hydroxy-2-methylbutanoyl-CoA <=> 2-Methylacetoacetyl-CoA. (2S,3S)-3-Hydroxy-2-methylbutanoyl-CoA + NAD+ <=> 2-Methylacetoacetyl-CoA + NADH + H+ (R04203, EC 1.1.1.35). Catalysed by 3-hydroxyacyl-CoA dehydrogenase / enoyl-CoA hydratase / 3-hydroxybutyryl-CoA epimerase: fadJ.
* (2S,3S)-3-Hydroxy-2-methylbutanoyl-CoA <=> 2-Methylbut-2-enoyl-CoA. (2S,3S)-3-Hydroxy-2-methylbutanoyl-CoA <=> 2-Methylbut-2-enoyl-CoA + H2O (R04204, EC 4.2.1.17). Catalysed by 3-hydroxyacyl-CoA dehydrogenase / enoyl-CoA hydratase / 3-hydroxybutyryl-CoA epimerase: fadJ.
* 2-Octaprenyl-6-methoxy-1,4-benzoquinone <=> 2-Octaprenyl-3-methyl-6-methoxy-1,4-benzoquinone. 2-Octaprenyl-6-methoxy-1,4-benzoquinone + S-Adenosyl-L-methionine <=> 2-Octaprenyl-3-methyl-6-methoxy-1,4-benzoquinone + S-Adenosyl-L-homocysteine (R04990). Catalysed by demethylmenaquinone methyltransferase / 2-methoxy-6-polyprenyl-1,4-benzoquinol methylase: ubiE.
* 2-Octaprenyl-3-methyl-5-hydroxy-6-methoxy-1,4-benzoquinone <=> Ubiquinone-8. 2-Octaprenyl-3-methyl-5-hydroxy-6-methoxy-1,4-benzoquinone + S-Adenosyl-L-methionine <=> Ubiquinone-8 + S-Adenosyl-L-homocysteine (R05614, EC 2.1.1.64). Catalysed by 2-polyprenyl-6-hydroxyphenyl methylase / 3-demethylubiquinone-9 3-methyltransferase: ubiG.
* meso-2,3-Butanediol <=> (R)-Acetoin. meso-2,3-Butanediol + NAD+ <=> (R)-Acetoin + NADH + H+ (R10505, EC 1.1.1.-). Catalysed by meso-butanediol dehydrogenase / (S,S)-butanediol dehydrogenase / diacetyl reductase: HC231_11210, HC231_21865; meso-butanediol dehydrogenase / (S,S)-butanediol dehydrogenase / diacetyl reductase: HC231_19845.
* Tabtoxinine-beta-lactam <=> N1-Acetyl-tabtoxinine-beta-lactam. Acetyl-CoA + Tabtoxinine-beta-lactam <=> CoA + N1-Acetyl-tabtoxinine-beta-lactam (R10893, EC 2.3.1.-). Catalysed by acetyltransferase: HC231_22445.
* Links Sinigrin and Sinigrin-6-phosphate. Sinigrin + Protein N(pi)-phospho-L-histidine <=> Sinigrin-6-phosphate + Protein histidine (R13791, EC 2.7.1.-). Catalysed by beta-glucoside PTS system EIICBA component: HC231_04015, bglF (HC231_13170), HC231_20650.
* UDP-glucose <=> D-Glucose 1-phosphate. UTP + D-Glucose 1-phosphate <=> Diphosphate + UDP-glucose (R00289, EC 2.7.7.9). Catalysed by UTP--glucose-1-phosphate uridylyltransferase: galU (HC231_10670), HC231_16155.
* D-Fructose <=> D-Fructose 6-phosphate. ATP + D-Fructose <=> ADP + D-Fructose 6-phosphate (R00760, EC 2.7.1.4). Catalysed by fructokinase: HC231_11905, HC231_21390.
* Sucrose <=> D-Fructose. Sucrose + H2O <=> D-Fructose + D-Glucose (R00801, EC 3.2.1.20, 3.2.1.26). Catalysed by alpha-glucosidase: HC231_02810, HC231_11965; beta-fructofuranosidase: HC231_11875, HC231_11915, HC231_18735, HC231_21405.
* alpha,alpha'-Trehalose 6-phosphate <=> alpha,alpha-Trehalose. alpha,alpha'-Trehalose 6-phosphate + H2O <=> alpha,alpha-Trehalose + Orthophosphate (R02778, EC 3.1.3.12). Catalysed by trehalose 6-phosphate phosphatase: otsB (HC231_12455).
* Enzyme N6-(dihydrolipoyl)lysine + NAD+ <=> Enzyme N6-(lipoyl)lysine + NADH + H+ (R07618, EC 1.8.1.4). Catalysed by dihydrolipoyl dehydrogenase: lpdA.
* Sinigrin-6-phosphate + H2O <=> Allyl isothiocyanate + Sulfate + D-Glucose 6-phosphate (R13792, EC 3.2.1.86). Catalysed by 6-phospho-beta-glucosidase: HC231_00060, HC231_02800, ascB (HC231_04020), HC231_04025, ascB (HC231_13165), ascB (HC231_20630).

Other genes on the map:
* glpE (HC231_01765): thiosulfate sulfurtransferase GlpE [K02439; EC 2.8.1.1]
* plsX (HC231_13525): phosphate acyltransferase PlsX [K03621; EC 2.3.1.274]
* aguB (HC231_22640): N-carbamoylputrescine amidase [K12251; EC 3.5.1.53]
* HC231_20125: SCP2 domain-containing protein [K24843]

This pathway is Biosynthesis of secondary metabolites - Brenneria izadpanahii.
KEGG pathway biz01110

Modules complete in this genome:
* Valine/isoleucine biosynthesis, pyruvate => valine / 2-oxobutanoate => isoleucine (M00019)
* Cysteine biosynthesis, serine => cysteine (M00021)
* Tryptophan biosynthesis, chorismate => tryptophan (M00023)
* Phenylalanine biosynthesis, chorismate => phenylpyruvate => phenylalanine (M00024)
* Riboflavin biosynthesis, plants and bacteria, GTP => riboflavin/FMN/FAD (M00125)
* C10-C20 isoprenoid biosynthesis, bacteria (M00364)
* Histidine biosynthesis, PRPP => histidine (M00026)
* Menaquinone biosynthesis, chorismate (+ polyprenyl-PP) => menaquinol (M00116)
* Ubiquinone biosynthesis, prokaryotes, chorismate (+ polyprenyl-PP) => ubiquinol (M00117)
* Pantothenate biosynthesis, valine/L-aspartate => pantothenate (M00119)
* Heme biosynthesis, plants and bacteria, glutamate => heme (M00121)
* C5 isoprenoid biosynthesis, non-mevalonate pathway (M00096)
* Leucine biosynthesis, 2-oxoisovalerate => 2-oxoisocaproate (M00432)
* Siroheme biosynthesis, glutamyl-tRNA => siroheme (M00846)
* dTDP-L-Rha biosynthesis, Glc-1P => dTDP-L-Rha (M00793)
* Ubiquinone biosynthesis, O2-independent, prokaryotes, chorismate (+ polyprenyl-PP) => ubiquinol (M00989)

Related pathways:
* Glycolysis / Gluconeogenesis; Citrate cycle (TCA cycle); Pentose phosphate pathway; Ascorbate and aldarate metabolism; Mycolic acid biosynthesis; Ubiquinone and other terpenoid-quinone biosynthesis; Arginine biosynthesis; Purine metabolism; Alanine, aspartate and glutamate metabolism; Glycine, serine and threonine metabolism; Monobactam biosynthesis; Cysteine and methionine metabolism; Valine, leucine and isoleucine degradation; Valine, leucine and isoleucine biosynthesis; Lysine biosynthesis; Carbapenem biosynthesis; Histidine metabolism; Tryptophan metabolism; Phenylalanine, tyrosine and tryptophan biosynthesis; Novobiocin biosynthesis; Cyanoamino acid metabolism; Starch and sucrose metabolism; Streptomycin biosynthesis; Polyketide sugar unit biosynthesis; Acarbose and validamycin biosynthesis; Glycerolipid metabolism; Glycerophospholipid metabolism; alpha-Linolenic acid metabolism; Glyoxylate and dicarboxylate metabolism; Butanoate metabolism; Riboflavin metabolism; Pantothenate and CoA biosynthesis; Porphyrin metabolism; Terpenoid backbone biosynthesis; Biosynthesis of various plant secondary metabolites; Biosynthesis of siderophore group nonribosomal peptides
